1217648.3 (emmamglass/ProbioticsAndWomensHealth): Chloroalkane and chloroalkene degradation
Organism: Acinetobacter beijerinckii CIP 110307
7 reactions and 12 genes.
The model file names no subsystems; reactions are grouped by the subsystem or pathway that their identifiers have in BiGG, VMH, KEGG or MetaCyc, so a group may be only a fragment of its pathway.
Identifiers like geo:Geob_2458 are KEGG genes, often of other species, which seem to stand in for this genome's matching genes.

1. Reduced Ferredoxin:Acetylene Oxidoreductase (Atp-Hydrolysing) (rxn06926_c), EC 1.18.6.1
   Ethyne + H2O + ATP + H+ + Reducedferredoxin <-> Ethylene + ADP + Phosphate + Oxidizedferredoxin  (cytosol)
   Genes: geo:Geob_2458 or dku:Desku_2200

2. cis-1,3-Dichloropropene chlorohydrolase (rxn03669_c), EC 3.8.1.5
   cis-1,3-Dichloropropene + H2O <-> H+ + Cl- + cis-3-Chloro-2-propene-1-ol  (cytosol)
   Genes: dia:Dtpsy_1592

3. 1,2-Dichloroethane halidohydrolase (rxn03596_c), EC 3.8.1.5
   Dutch liquid + H2O <-> 2-Chloroethanol + H+ + Cl-  (cytosol)
   Genes: dia:Dtpsy_1592

4. trans-1,3-Dichloropropene chlorohydrolase (rxn03668_c), EC 3.8.1.5
   trans-1,3-Dichloropropene + H2O <-> trans-3-Chloro-2-propene-1-ol + H+ + Cl-  (cytosol)
   Genes: dia:Dtpsy_1592

5. cis-3-Chloro-2-propene-1-ol:NAD+ oxidoreductase (rxn14089_c), EC 1.1.1.1
   cis-3-Chloro-2-propene-1-ol + NAD <-> cis-3-Chloroallyl aldehyde + NADH + H+  (cytosol)
   Genes: ads:FPL17_06590 or bcg:BCG9842_B1741 or ahl:AHTJS_11725 or ads:FPL17_04755 or hya:HY04AAS1_1631 or ads:FPL17_18750 or reh:H16_B1699 or ret:RHE_CH00460

6. rxn06890 (rxn06890_c), EC 1.2.1.3
   H2O + cis-3-Chloroallyl aldehyde -> cis-3-Chloroacrylic acid + 3 H+  (cytosol)
   Genes: bxe:Bxe_A0172

7. Chloroacetaldehyde:NAD+ oxidoreductase (rxn03598_c), EC 1.2.1.-, 1.2.1.3
   2-Chloroethanal + H2O + NAD <-> Chloroacetic acid + NADH + 2 H+  (cytosol)
   Genes: bxe:Bxe_A0172

Genes: ads:FPL17_06590, bcg:BCG9842_B1741, ahl:AHTJS_11725, ads:FPL17_04755, hya:HY04AAS1_1631, ads:FPL17_18750, reh:H16_B1699, ret:RHE_CH00460, geo:Geob_2458, dku:Desku_2200, dia:Dtpsy_1592, bxe:Bxe_A0172